AGORA2 Escherichia coli KTE187: Glutamate metabolism
Organism: Escherichia coli KTE187
12 reactions and 21 genes.

reaction | equation | compartment | EC | gene rule | PMID
GLUHL: D-Glutamate hydro-lyase (cyclizing) | D-Glutamate <=> 5-Oxo-D-proline + Water | cytosol | - | A13K_RS07320 | -
GLUR: glutamate racemase | D-Glutamate <=> L-glutamate | cytosol | 5.1.1.3 | 1181733.3.4718.peg | -
ABTAr: 4-aminobutyrate transaminase | 4-Aminobutanoate + 2-Oxoglutarate <=> L-glutamate + Succinic semialdehyde | cytosol | 2.6.1.19 | A13K_RS07200 | -
ALATA_L: L-Alanine Transaminase | 2-Oxoglutarate + L-alanine <=> L-glutamate + Pyruvate | cytosol | 2.6.1.2 | 1181733.3.2920.peg | -
G1PT: ATP:L-glutamate 1-phosphotransferase | ATP + L-glutamate + proton <=> ADP + L-Glutamyl 1-phosphate | cytosol | - | WP_000111269.1 or A13K_RS05900 | -
GLNS: Glutamine Synthetase | ATP + L-glutamate + Ammonium => ADP + L-glutamine + proton + hydrogenphosphate | cytosol | 6.3.1.2 | 1181733.3.4569_18.peg | -
GLUN: glutaminase | L-glutamine + Water => L-glutamate + Ammonium | cytosol | 1.4.1.13, 1.4.7.1, 3.5.1.2, 3.5.1.38, 4.3.3.6, 6.3.4.2, 6.3.5.2, 6.3.5.4, 6.3.5.5 | 1181733.3.1972.peg or 1181733.3.899.peg | -
GLUDC: Glutamate Decarboxylase | L-glutamate + proton => 4-Aminobutanoate + Carbon dioxide | cytosol | 4.1.1.15 | (A13K_RS13230 or A13K_RS02805) or (WP_000978663.1 or WP_001295380.1) | -
GLUOX: L-Glutamate:NADP+ oxidoreductase (transaminating) | 2 L-glutamate + Nicotinamide adenine dinucleotide phosphate <=> 2-Oxoglutarate + L-glutamine + proton + Nicotinamide adenine dinucleotide phosphate - reduced | cytosol | 1.4.1.13 | (A13K_RS07260 or A13K_RS04325) and A13K_RS04330 | -
GLUSx: glutamate synthase (NADH2) | 2-Oxoglutarate + L-glutamine + proton + Nicotinamide adenine dinucleotide - reduced => 2 L-glutamate + Nicotinamide adenine dinucleotide | cytosol | 1.4.1.13 | 1181733.3.3068_2.peg or 1181733.3.3449_2.peg or 1181733.3.3820_1.peg or 1181733.3.3821_2.peg | -
P5CD: 1-pyrroline-5-carboxylate dehydrogenase | 1-Pyrroline-5-carboxylate + 2 Water + Nicotinamide adenine dinucleotide => L-glutamate + proton + Nicotinamide adenine dinucleotide - reduced | cytosol | 1.5.1.12 | A13K_RS15950 | -
PUTA3: 1-pyrroline-5-carboxylate dehydrogenase | L-Glutamate 5-semialdehyde + Water + Nicotinamide adenine dinucleotide => L-glutamate + 2 proton + Nicotinamide adenine dinucleotide - reduced | cytosol | 1.5.1.12 | A13K_RS15950 | -

Genes: A13K_RS07200, 1181733.3.2920.peg, WP_000111269.1, A13K_RS05900, 1181733.3.4569_18.peg, A13K_RS13230, A13K_RS02805, WP_000978663.1, WP_001295380.1, A13K_RS07320, 1181733.3.1972.peg, 1181733.3.899.peg, A13K_RS07260, A13K_RS04325, A13K_RS04330, 1181733.3.4718.peg, 1181733.3.3068_2.peg, 1181733.3.3449_2.peg, 1181733.3.3820_1.peg, 1181733.3.3821_2.peg, A13K_RS15950